benzoyl-CoA degradation I (aerobic) in Phenylobacterium zucineum
Subsystem of Phenylobacterium-zucineum (paromita98/RECONSTRUCTION-OF-GENOME-SCALE-METABOLIC-MODEL), a genome-scale metabolic model of Phenylobacterium zucineum. It holds 42 reactions and 5 genes.

reaction | equation | compartment | EC | gene rule | PMID
rxn00598_c0: Succinyl-CoA:acetyl-CoA C-acyltransferase | CoA + 3-Oxoadipyl-CoA -> Acetyl-CoA + Succinyl-CoA | cytosol | 2.3.1.9, 2.3.1.16 | NC_011144_1_3651537_3652730 or NC_011144_1_438649_439815 | -
rxn01451_c0: (S)-3-Hydroxybutanoyl-CoA:NAD+ oxidoreductase | NAD + (S)-3-Hydroxybutyryl-CoA <-> H+ + NADH + Acetoacetyl-CoA | cytosol | 1.1.1.35 | NC_011144_1_3649523_3651433 | -
rxn02181_c0: 3-Hydroxypropionyl-CoA hydro-lyase | 3-Hydroxypropanoyl-CoA <-> H2O + Acrylyl-CoA | cytosol | 4.2.1.17 | NC_011144_1_3649514_3651364 | -
rxn02888_c0: 3-Hydroxyisopentyl-CoA hydro-lyase | 3-Hydroxyisovaleryl-CoA <-> H+ + H2O + Dimethylacryloyl-CoA | cytosol | 4.2.1.17 | NC_011144_1_3649514_3651364 | -
rxn02911_c0: (S)-3-Hydroxydodecanoyl-CoA hydro-lyase | (S)-3-Hydroxydodecanoyl-CoA <-> H2O + (2E)-Dodecenoyl-CoA | cytosol | 4.2.1.17 | NC_011144_1_3649514_3651364 | -
rxn02934_c0: (2S,3S)-3-Hydroxy-2-methylbutanoyl-CoA hydro-liase | 2-methyl-3-hydroxy-butyryl-CoA <-> H2O + Tiglyl-CoA | cytosol | 4.2.1.17 | NC_011144_1_3649514_3651364 | -
rxn13450_c0: Enoyl-CoA-hydratase-1 | H+ + H2O + Tiglyl-CoA <-> 3-Hydroxy-2-methyl-butyryl-CoA | cytosol | 4.2.1.17 | NC_011144_1_3649514_3651364 | -
rxn02949_c0: (S)-3-Hydroxyisobutyryl-CoA hydro-lyase | H2O + Methacrylyl-CoA <-> (S)-3-Hydroxyisobutyryl-CoA | cytosol | 4.2.1.17 | NC_011144_1_3649514_3651364 | -
rxn03239_c0: (S)-3-Hydroxyhexadecanoyl-CoA:NAD+ oxidoreductase | NAD + (S)-3-Hydroxyhexadecanoyl-CoA <-> H+ + NADH + 3-Oxopalmitoyl-CoA | cytosol | 1.1.1.35 | NC_011144_1_3649523_3651433 | -
rxn03240_c0: (S)-3-Hydroxyhexadecanoyl-CoA hydro-lyase | (S)-3-Hydroxyhexadecanoyl-CoA <-> H2O + (2E)-Hexadecenoyl-CoA | cytosol | 4.2.1.17 | NC_011144_1_3649514_3651364 | -
rxn03242_c0: (S)-3-Hydroxydodecanoyl-CoA:NAD+ oxidoreductase | NAD + (S)-3-Hydroxydodecanoyl-CoA <-> H+ + NADH + 3-Oxododecanoyl-CoA | cytosol | 1.1.1.35 | NC_011144_1_3649523_3651433 | -
rxn03244_c0: (S)-Hydroxydecanoyl-CoA:NAD+ oxidoreductase | NAD + (S)-Hydroxydecanoyl-CoA <-> H+ + NADH + 3-Oxodecanoyl-CoA | cytosol | 1.1.1.35 | NC_011144_1_3649523_3651433 | -
rxn03245_c0: (S)-Hydroxydecanoyl-CoA hydro-lyase | (S)-Hydroxydecanoyl-CoA <-> H2O + (2E)-Decenoyl-CoA | cytosol | 4.2.1.17 | NC_011144_1_3649514_3651364 | -
rxn03246_c0: (S)-Hydroxyoctanoyl-CoA:NAD+ oxidoreductase | NAD + (S)-Hydroxyoctanoyl-CoA <-> H+ + NADH + 3-Oxooctanoyl-CoA | cytosol | 1.1.1.35 | NC_011144_1_3649523_3651433 | -
rxn03247_c0: (S)-Hydroxyoctanoyl-CoA hydro-lyase | (S)-Hydroxyoctanoyl-CoA <-> H2O + (2E)-Octenoyl-CoA | cytosol | 4.2.1.17 | NC_011144_1_3649514_3651364 | -
rxn03249_c0: (S)-Hydroxyhexanoyl-CoA:NAD+ oxidoreductase | NAD + (S)-Hydroxyhexanoyl-CoA <-> H+ + NADH + 3-Oxohexanoyl-CoA | cytosol | 1.1.1.35 | NC_011144_1_3649523_3651433 | -
rxn03250_c0: (S)-Hydroxyhexanoyl-CoA hydro-lyase | (S)-Hydroxyhexanoyl-CoA <-> H2O + (2E)-Hexenoyl-CoA | cytosol | 4.2.1.17 | NC_011144_1_3649514_3651364 | -
rxn03287_c0: 3alpha,7alpha,24-trihydroxy-5beta-cholestanoyl-CoA:NAD+ oxidoreductase | NAD + 3alpha,7alpha,24-Trihydroxy-5beta-cholestanoyl-CoA <-> H+ + NADH + 3alpha,7alpha-Dihydroxy-5beta-24-oxocholestanoyl-CoA | cytosol | 1.1.1.35 | NC_011144_1_3649523_3651433 | -
rxn03289_c0: 3alpha,7alpha,12alpha,24-tetrahydroxy-5beta-cholestanoyl-CoA:NAD+ oxidoreductase | NAD + 3alpha,7alpha,12alpha,24-Tetrahydroxy-5beta-cholestanoyl-CoA <-> H+ + NADH + 3alpha,7alpha,12alpha-Trihydroxy-5beta-24-oxocholestanoyl-CoA | cytosol | 1.1.1.35 | NC_011144_1_3649523_3651433 | -
rxn15495_c0: 3alpha,7alpha,12alpha,24-tetrahydroxy-5beta-cholestanoyl-CoA:NAD+ oxidoreductase | NAD + (24R,25R)-3alpha,7alpha,12alpha,24-Tetrahydroxy-5beta-cholestan-26- oyl-CoA <-> H+ + NADH + 3alpha,7alpha,12alpha-Trihydroxy-5beta-24-oxocholestanoyl-CoA | cytosol | 1.1.1.35 | NC_011144_1_3649523_3651433 | -
rxn03860_c0: (3S)-3-Hydroxyacyl-CoA:NAD+ oxidoreductase | NAD + (Hydroxymethylphenyl)succinyl-CoA <-> H+ + NADH + Benzoylsuccinyl-CoA | cytosol | 1.1.1.35 | NC_011144_1_3649523_3651433 | -
rxn04274_c0: cis-2-Methyl-5-isopropylhexa-2,5-dienoyl-CoA hydro-lyase | H2O + cis-2-Methyl-5-isopropylhexa-2,5-dienoyl-CoA <-> 3-Hydroxy-2,6-dimethyl-5-methylene-heptanoyl-CoA | cytosol | 4.2.1.17 | NC_011144_1_3649514_3651364 | -
rxn04275_c0: trans-2-Methyl-5-isopropylhexa-2,5-dienoyl-CoA hydro-lyase | H2O + trans-2-Methyl-5-isopropylhexa-2,5-dienoyl-CoA <-> 3-Hydroxy-2,6-dimethyl-5-methylene-heptanoyl-CoA | cytosol | 4.2.1.17 | NC_011144_1_3649514_3651364 | -
rxn04750_c0: (S)-3-hydroxyacyl-CoA:NAD+ oxidoreductase | H+ + NADH + 3-Oxoadipyl-CoA -> NAD + (3S)-3-Hydroxyadipyl-CoA | cytosol | 1.1.1.35 | NC_011144_1_3649523_3651433 | -
rxn04751_c0: (3S)-3-hydroxyacyl-CoA hydro-lyase | H2O + 5-Carboxy-2-pentenoyl-CoA <-> H+ + (3S)-3-Hydroxyadipyl-CoA | cytosol | 4.2.1.17 | NC_011144_1_3649514_3651364 | -
rxn06037_c0: (3S)-3-Hydroxyacyl-CoA:NAD+ oxidoreductase | NAD + (S)-3-Hydroxyacyl-CoA <-> H+ + NADH + 3-Oxoacyl-CoA | cytosol | 1.1.1.35 | NC_011144_1_3649523_3651433 | -
rxn06216_c0: (3S)-3-Hydroxyacyl-CoA hydro-lyase | (S)-3-Hydroxyacyl-CoA <-> H2O + trans-2-Enoyl-CoA | cytosol | 4.2.1.17 | NC_011144_1_3649514_3651364 | -
rxn06347_c0: (3R)-3-Hydroxyacyl-CoA hydro-lyase | (R)-3-Hydroxyacyl-CoA <-> H2O + cis-2,3-Dehydroacyl-CoA | cytosol | 4.2.1.17 | NC_011144_1_3649514_3651364 | -
rxn06777_c0: (S)-3-Hydroxytetradecanoyl-CoA:NAD+ oxidoreductase | H+ + NADH + 3-Oxotetradecanoyl-CoA -> NAD + (S)-3-Hydroxytetradecanoyl-CoA | cytosol | 1.1.1.35 | NC_011144_1_3649523_3651433 | -
rxn03241_c0: (S)-3-Hydroxytetradecanoyl-CoA hydro-lyase | (S)-3-Hydroxytetradecanoyl-CoA <-> H2O + (2E)-Tetradecenoyl-CoA | cytosol | 4.2.1.17 | NC_011144_1_3649514_3651364 | -
rxn07679_c0: rxn07679 | 3-Hydroxy-OPC8-CoA <-> H2O + trans-2-Enoyl-OPC8-CoA | cytosol | 4.2.1.17 | NC_011144_1_3649514_3651364 | -
rxn07680_c0: rxn07680 | NAD + 3-Hydroxy-OPC8-CoA <-> H+ + NADH + 3-Oxo-OPC8-CoA | cytosol | 1.1.1.35 | NC_011144_1_3649523_3651433 | -
rxn07683_c0: rxn07683 | 3-Hydroxy-OPC6-CoA <-> H2O + trans-2-Enoyl-OPC6-CoA | cytosol | 4.2.1.17 | NC_011144_1_3649514_3651364 | -
rxn07684_c0: rxn07684 | NAD + 3-Hydroxy-OPC6-CoA <-> H+ + NADH + 3-Oxo-OPC6-CoA | cytosol | 1.1.1.35 | NC_011144_1_3649523_3651433 | -
rxn07687_c0: rxn07687 | 3-Hydroxy-OPC4-CoA <-> H2O + trans-2-Enoyl-OPC4-CoA | cytosol | 4.2.1.17 | NC_011144_1_3649514_3651364 | -
rxn07688_c0: rxn07688 | NAD + 3-Hydroxy-OPC4-CoA <-> H+ + NADH + 3-Oxo-OPC4-CoA | cytosol | 1.1.1.35 | NC_011144_1_3649523_3651433 | -
rxn07882_c0: 3-hydroxy-5-methylhex-4-enoyl-CoA hydro-lyase | H2O + (2E)-5-Methylhexa-2,4-dienoyl-CoA <-> 3-Hydroxy-5-methylhex-4-enoyl-CoA | cytosol | 4.2.1.17 | NC_011144_1_3649514_3651364 | -
rxn07883_c0: 3-hydroxy-5-methylhex-4-enoyl-CoA:NAD+ oxidoreductase | NAD + 3-Hydroxy-5-methylhex-4-enoyl-CoA <-> H+ + NADH + 5-Methyl-3-oxo-4-hexenoyl-CoA | cytosol | 1.1.1.35 | NC_011144_1_3649523_3651433 | -
rxn08413_c0: 3-hydroxyacyl-CoA dehydratase (3-hydroxyoctadecanoyl-CoA) | (S)-3-Hydroxyoctadecanoyl-CoA <-> H2O + (2E)-Octadecenoyl-CoA | cytosol | 4.2.1.17 | NC_011144_1_3649514_3651364 | -
rxn08700_c0: 3-hydroxyacyl-CoA dehydrogenase (3-oxooctadecanoyl-CoA) | NAD + (S)-3-Hydroxyoctadecanoyl-CoA -> H+ + NADH + 3-Oxostearoyl-CoA | cytosol | 1.1.1.35 | NC_011144_1_3649523_3651433 | -
rxn11152_c0: Enoyl-CoA hydratase | H+ + H2O + Methacrylyl-CoA <-> 3-Hydroxyisobutyryl-CoA | cytosol | 4.2.1.17 | NC_011144_1_3649514_3651364 | -
rxn15510_c0: 3-Hydroxy-2-methylpropanoate:NAD+ oxidoreductase | NAD + (2R)-3-hydroxy-2-methylpropanoate <-> H+ + NADH + (2S)-2-methyl-3-oxopropanoate | cytosol | 1.1.1.35 | NC_011144_1_3649523_3651433 or NC_011144_1_1883576_1882701 | -